One subsystem of Draft_meliloti_refined_model (diCenzo-GC/Tn-Core), a genome-scale metabolic model of an organism or community that the file does not name: 6 reactions and 12 genes.
The model file names no subsystems; reactions are grouped by the subsystem or pathway that their identifiers have in BiGG, VMH, KEGG or MetaCyc, so a group may be only a fragment of its pathway.

reaction | equation | compartment | EC | gene rule | PMID
(S)-3-Hydroxybutanoyl-CoA:NADP+ oxidoreductase | NADP + (S)-3-Hydroxybutyryl-CoA ⇌ H+ + NADPH + Acetoacetyl-CoA | cytosol | 1.1.1.157 | smc00727 or smc00727 | -
Protocatechuate:oxygen 3,4-oxidoreductase (decyclizing) | O2 + Protocatechuate → 2 H+ + 3-Carboxy-cis,cis-muconate | cytosol | 1.13.11.3 | smb20576 or smb20577 | -
2-Carboxy-2,5-dihydro-5-oxofuran-2-acetate lyase (decyclizing) | 4-Carboxymuconolactone ⇌ H+ + 3-Carboxy-cis,cis-muconate | cytosol | 5.5.1.2 | smb20575 | -
rxn03871 | H2O + 2-Oxocyclohexane-1-carbonyl-CoA ⇌ 2 H+ + Pimeloyl-CoA | cytosol | 3.1.2.- | smc01273 or smb20171 | -
4-Carboxymuconolactone carboxy-lyase | H+ + 4-Carboxymuconolactone → CO2 + 3-oxoadipate-enol-lactone | cytosol | 4.1.1.44 | sma0316 or sma0559 or smb20578 | -
4-Carboxymethylbut-3-en-4-olide enol-lactonohydrolase | H2O + 3-oxoadipate-enol-lactone → H+ + 3-Oxoadipate | cytosol | 3.1.1.24 | sma1327 or smb20579 or sma0792 | -

Genes: smc00727, smb20576, smb20577, smc01273, smb20171, sma0316, sma0559, smb20578, smb20575, sma1327, smb20579, sma0792

Subsystem: Benzoate degradation